One subsystem of P3_G8 (Mvgnu/glyclact), a genome-scale metabolic model of an organism or community that the file does not name: 8 reactions and 13 genes.
The model file names no subsystems; reactions are grouped by the subsystem or pathway that their identifiers have in BiGG, VMH, KEGG or MetaCyc, so a group may be only a fragment of its pathway.

1. Alanine racemase, EC 5.1.1.1
   L-Alanine ⇌ D-Alanine  (cytosol)
   Genes: MAJGOJGM_01180 or MAJGOJGM_05158 or MAJGOJGM_05428

2. D-Amino acid dehydrogenase, EC 1.4.99.1
   D-Alanine + FAD + H2O → FADH2 + Ammonium + Pyruvate  (cytosol)
   Genes: MAJGOJGM_03965

3. L-alanine transaminase, EC 2.6.1.2
   2-Oxoglutarate + L-Alanine ⇌ L-Glutamate + Pyruvate  (cytosol)
   Genes: MAJGOJGM_00625 or MAJGOJGM_03465

4. Aspartate transaminase, EC 2.6.1.1
   2-Oxoglutarate + L-Aspartate ⇌ L-Glutamate + Oxaloacetate  (cytosol)
   Genes: MAJGOJGM_03265 or MAJGOJGM_03867

5. L-asparaginase, EC 3.5.1.1, 3.5.1.38, 3.5.5.4
   L-Asparagine + H2O → L-Aspartate + Ammonium  (cytosol)
   Genes: MAJGOJGM_02321

6. Asparagine synthase (glutamine-hydrolysing), EC 6.3.5.4
   L-Aspartate + ATP + L-Glutamine + H2O → AMP + L-Asparagine + L-Glutamate + H+ + Diphosphate  (cytosol)
   Genes: MAJGOJGM_01235

7. L-aspartate oxidase, EC 1.4.3.16, 1.4.3.2
   L-Aspartate + H2O + O2 → Hydrogen peroxide + Ammonium + Oxaloacetate  (cytosol)
   Genes: MAJGOJGM_05318

8. L-aspartase, EC 4.3.1.1
   L-Aspartate → Fumarate + Ammonium  (cytosol)
   Genes: MAJGOJGM_00803 or MAJGOJGM_02323

Subsystem: Alanine and Aspartate Metabolism